# Metabolic pathways - Cucurbita maxima (winter squash) (part 13 of 14)
KEGG pathway cmax01100
Organism: Cucurbita maxima (winter squash) (Eukaryotes > Plants > Eudicots > Cucumber family)
Projected from a reference pathway through KEGG orthologs, so not all of it need apply to this organism.

Further reactions:
* Selenohomocysteine <=> L-Selenomethionine. Selenohomocysteine + 5-Methyltetrahydropteroyltri-L-glutamate <=> L-Selenomethionine + Tetrahydropteroyltri-L-glutamate (R09365, EC 2.1.1.14). Catalysed by 5-methyltetrahydropteroyltriglutamate--homocysteine methyltransferase: 111473439, 111473442, 111474318, 111479880, 111482249, 111485391.
* L-Selenomethionine <=> Methaneselenol. L-Selenomethionine + H2O <=> Methaneselenol + Ammonia + 2-Oxobutanoate (R04770, EC 4.4.1.11). Catalysed by methionine-gamma-lyase: 111465256, 111469051, 111498738.
* L-Selenomethionine <=> Se-Methylselenomethionine. S-Adenosyl-L-methionine + L-Selenomethionine <=> S-Adenosyl-L-homocysteine + Se-Methylselenomethionine (R04772, EC 2.1.1.12). Catalysed by methionine S-methyltransferase: 111477986, 111482961.
* L-Selenomethionine <=> Selenomethionyl-tRNA(Met). ATP + L-Selenomethionine + tRNA(Met) <=> AMP + Diphosphate + Selenomethionyl-tRNA(Met) (R04773, EC 6.1.1.10). Catalysed by methionyl-tRNA synthetase: 111487082, 111494895, 111499054.
* L-Selenocysteine <=> L-Selenocystathionine. O-Succinyl-L-homoserine + L-Selenocysteine <=> L-Selenocystathionine + Succinate (R04946, EC 2.5.1.48). Catalysed by cystathionine gamma-synthase: 111482275, 111500161.
* GA1 <=> GA2. GA1 + H2O <=> GA2 + D-Galactose (R05112, EC 3.2.1.23). Catalysed by beta-galactosidase: 111467663.
* GA2 <=> Lactosylceramide. GA2 + H2O <=> Lactosylceramide + N-Acetyl-D-galactosamine (R03492, EC 3.2.1.52). Catalysed by hexosaminidase: 111465771, 111483820, 111492411, 111493055.
* Guanosine 3'-phosphate <=> Guanosine. Guanosine 3'-phosphate + H2O <=> Guanosine + Orthophosphate (R02148, EC 3.1.3.6). Catalysed by 5'/3'-nucleotidase: 111472327, 111479092, 111479950, 111492732.
* trans-3-Chloroacrylic acid <=> trans-3-Chloroallyl aldehyde. trans-3-Chloroallyl aldehyde + H2O <=> trans-3-Chloroacrylic acid + 2 H+ (R05237, EC 1.2.1.3). Catalysed by aldehyde dehydrogenase (NAD+): 111477050, 111477051, 111480266, 111482755, 111490731, 111491755, 111496434, 111498024, 111499119.
* trans-3-Chloroallyl aldehyde <=> trans-3-Chloro-2-propene-1-ol. trans-3-Chloro-2-propene-1-ol + NAD+ <=> trans-3-Chloroallyl aldehyde + NADH + H+ (R05233, EC 1.1.1.1). Catalysed by alcohol dehydrogenase: 111469055, 111491119, 111495637; S-(hydroxymethyl)glutathione dehydrogenase / alcohol dehydrogenase: 111488173, 111493972, 111493977, 111493979, 111493980, 111493981, 111498147.
* cis-3-Chloroacrylic acid <=> cis-3-Chloroallyl aldehyde. cis-3-Chloroallyl aldehyde + H2O <=> cis-3-Chloroacrylic acid + 2 H+ (R05238, EC 1.2.1.3). Catalysed by aldehyde dehydrogenase (NAD+): 111477050, 111477051, 111480266, 111482755, 111490731, 111491755, 111496434, 111498024, 111499119.
* cis-3-Chloroallyl aldehyde <=> cis-3-Chloro-2-propene-1-ol. cis-3-Chloro-2-propene-1-ol + NAD+ <=> cis-3-Chloroallyl aldehyde + NADH + H+ (R05234, EC 1.1.1.1). Catalysed by alcohol dehydrogenase: 111469055, 111491119, 111495637; S-(hydroxymethyl)glutathione dehydrogenase / alcohol dehydrogenase: 111488173, 111493972, 111493977, 111493979, 111493980, 111493981, 111498147.
* Chloroacetic acid <=> Chloroacetaldehyde. Chloroacetaldehyde + NAD+ + H2O <=> Chloroacetic acid + NADH + H+ (R05286, EC 1.2.1.3). Catalysed by aldehyde dehydrogenase (NAD+): 111477050, 111477051, 111480266, 111482755, 111490731, 111491755, 111496434, 111498024, 111499119.
* 1-Phosphatidyl-1D-myo-inositol 3,5-bisphosphate <=> 1-Phosphatidyl-1D-myo-inositol 3-phosphate. ATP + 1-Phosphatidyl-1D-myo-inositol 3-phosphate <=> ADP + 1-Phosphatidyl-1D-myo-inositol 3,5-bisphosphate (R05802, EC 2.7.1.150). Catalysed by 1-phosphatidylinositol-3-phosphate 5-kinase: 111471386, 111477135, 111485374, 111487234, 111488517, 111494415, 111494775, 111497876.
* L-Allothreonine <=> Glycine. L-Allothreonine <=> Glycine + Acetaldehyde (R06171, EC 4.1.2.48). Catalysed by threonine aldolase: 111465586, 111466119, 111466135.
* Kaempferol <=> Quercetin. Kaempferol + [Reduced NADPH---hemoprotein reductase] + Oxygen <=> Quercetin + [Oxidized NADPH---hemoprotein reductase] + H2O (R06538, EC 1.14.14.82). Catalysed by flavonoid 3'-monooxygenase: 111499893.
* 1-(1-Alkenyl)-sn-glycero-3-phosphoethanolamine <=> O-1-Alk-1-enyl-2-acyl-sn-glycero-3-phosphoethanolamine. O-1-Alk-1-enyl-2-acyl-sn-glycero-3-phosphoethanolamine + H2O <=> 1-(1-Alkenyl)-sn-glycero-3-phosphoethanolamine + Carboxylate (R07379, EC 3.1.1.4). Catalysed by secretory phospholipase A2: 111472609; TAG lipase / steryl ester hydrolase / phospholipase A2 / LPA acyltransferase: 111465930, 111467158.
* Teasterone <=> Cathasterone. Cathasterone + Oxygen + Reduced acceptor <=> Teasterone + H2O + Acceptor (R07431, EC 1.14.-.-). Catalysed by 3-epi-6-deoxocathasterone 23-monooxygenase: 111496682; 3-epi-6-deoxocathasterone 23-monooxygenase: 111479936.
* Cathasterone <=> 6-Oxocampestanol. 6-Oxocampestanol + Oxygen + NADPH <=> Cathasterone + NADP+ + H2O (R07430, EC 1.14.13.-). Catalysed by steroid 22S-hydroxylase: 111479953.
* Campestanol <=> 6-Deoxocathasterone. Campestanol + Oxygen + [Reduced NADPH---hemoprotein reductase] <=> 6-Deoxocathasterone + [Oxidized NADPH---hemoprotein reductase] + H2O (R07454, EC 1.14.14.178). Catalysed by steroid 22S-hydroxylase: 111479953; steroid 22S-hydroxylase: 111487092.
* Typhasterol <=> Castasterone. Typhasterol + NADPH + H+ + Oxygen <=> Castasterone + NADP+ + H2O (R07470, EC 1.14.-.-). Catalysed by typhasterol/6-deoxotyphasterol 2alpha-hydroxylase: 111479921, 111492726, 111493302.
* 9-cis-Retinol <=> 9-cis-Retinal. 9-cis-Retinol + NADP+ <=> 9-cis-Retinal + NADPH + H+ (R08383, EC 1.1.1.-). Catalysed by dehydrogenase/reductase SDR family member 4: 111490216.
* N-Acetyl-D-galactosamine <=> N-Acetyl-alpha-D-galactosamine 1-phosphate. N-Acetyl-D-galactosamine + ATP <=> N-Acetyl-alpha-D-galactosamine 1-phosphate + ADP (R08967, EC 2.7.1.157). Catalysed by N-acetylgalactosamine kinase: 111470682, 111479371.
* 7(1)-Hydroxychlorophyll a <=> Chlorophyll b. 7(1)-Hydroxychlorophyll a + NAD+ <=> Chlorophyll b + NADH + H+ (R09069, EC 1.1.1.294). Catalysed by chlorophyll(ide) b reductase: 111465318, 111485144, 111488939.
* Chlorophyll b <=> Chlorophyllide b. Chlorophyllide b + Phytyl diphosphate <=> Chlorophyll b + Diphosphate (R09067, EC 2.5.1.62). Catalysed by chlorophyll/bacteriochlorophyll a synthase: 111466211, 111478261.
* Chlorophyll b <=> Chlorophyllide b. Chlorophyll b + H2O <=> Chlorophyllide b + Phytol (R09068, EC 3.1.1.14). Catalysed by chlorophyllase: 111499382.
* 7(1)-Hydroxychlorophyll a <=> Chlorophyll b. 7(1)-Hydroxychlorophyll a + NADP+ <=> Chlorophyll b + NADPH + H+ (R09070, EC 1.1.1.294). Catalysed by chlorophyll(ide) b reductase: 111465318, 111485144, 111488939.
* 7(1)-Hydroxychlorophyll a <=> Chlorophyll a. 7(1)-Hydroxychlorophyll a + 2 Reduced ferredoxin + 2 H+ <=> Chlorophyll a + 2 Oxidized ferredoxin + H2O (R09071, EC 1.17.7.2). Catalysed by 7-hydroxymethyl chlorophyll a reductase: 111479706.
* Links Long-chain acyl-CoA and CoA. Long-chain acyl-CoA + H2O <=> Long-chain fatty acid + CoA (R09450, EC 3.1.2.2). Catalysed by acyl-coenzyme A thioesterase 1/2/4: 111473282, 111475097, 111479014.
* Leukotriene C4 <=> Leukotriene D4. Leukotriene C4 + H2O <=> Leukotriene D4 + L-Glutamate (R09875, EC 3.4.19.14). Catalysed by gamma-glutamyltranspeptidase / glutathione hydrolase / leukotriene-C4 hydrolase: 111493812, 111496901.
* Linamarin <=> Acetone cyanohydrin. Linamarin + H2O <=> Acetone cyanohydrin + beta-D-Glucose (R10040, EC 3.2.1.21). Catalysed by beta-glucosidase: 111466814, 111480568, 111482472, 111492124, 111493363, 111496549; beta-glucosidase: 111467651, 111468112, 111469476, 111473438, 111479898, 111485719; beta-glucosidase: 111476863, 111482003, 111483035, 111490063, 111495299.
* Very-long-chain (3R)-3-hydroxyacyl-CoA <=> Very-long-chain 3-oxoacyl-CoA. Very-long-chain (3R)-3-hydroxyacyl-CoA + NADP+ <=> Very-long-chain 3-oxoacyl-CoA + NADPH + H+ (R10826, EC 1.1.1.330). Catalysed by 17beta-estradiol 17-dehydrogenase / very-long-chain 3-oxoacyl-CoA reductase: 111466497, 111491871, 111492945, 111496062.
* Very-long-chain (3R)-3-hydroxyacyl-CoA <=> Very-long-chain trans-2,3-dehydroacyl-CoA. Very-long-chain (3R)-3-hydroxyacyl-CoA <=> Very-long-chain trans-2,3-dehydroacyl-CoA + H2O (R10827, EC 4.2.1.134). Catalysed by very-long-chain (3R)-3-hydroxyacyl-CoA dehydratase: 111474885, 111489300, 111499642.
* 1-Phosphatidyl-1D-myo-inositol 3,5-bisphosphate <=> 1-Phosphatidyl-1D-myo-inositol 5-phosphate. 1-Phosphatidyl-1D-myo-inositol 3,5-bisphosphate + H2O <=> 1-Phosphatidyl-1D-myo-inositol 5-phosphate + Orthophosphate (R10928, EC 3.1.3.95). Catalysed by myotubularin-related protein 1/2: 111489294.
* (S)-2-Aminobutanoate <=> 2-Oxobutanoate. (S)-2-Aminobutanoate + 2-Oxoglutarate <=> 2-Oxobutanoate + L-Glutamate (R10991, EC 2.6.1.42). Catalysed by branched-chain amino acid aminotransferase: 111478065, 111492027, 111496411, 111496740.
* (S)-2-Aminobutanoate <=> 2-Oxobutanoate. L-Alanine + 2-Oxobutanoate <=> Pyruvate + (S)-2-Aminobutanoate (R10992, EC 2.6.1.44). Catalysed by alanine-glyoxylate transaminase / (R)-3-amino-2-methylpropionate-pyruvate transaminase: 111470260, 111478223, 111479964, 111482939.
* (S)-2-Aminobutanoate <=> gamma-L-Glutamyl-L-2-aminobutyrate. ATP + L-Glutamate + (S)-2-Aminobutanoate <=> ADP + Orthophosphate + gamma-L-Glutamyl-L-2-aminobutyrate (R10993, EC 6.3.2.2). Catalysed by glutamate---cysteine ligase: 111468865, 111491577.
* gamma-L-Glutamyl-L-2-aminobutyrate <=> Ophthalmate. ATP + gamma-L-Glutamyl-L-2-aminobutyrate + Glycine <=> ADP + Orthophosphate + Ophthalmate (R10994, EC 6.3.2.3). Catalysed by glutathione synthase: 111495981, 111495982.
* 1-Phosphatidyl-1D-myo-inositol 3,5-bisphosphate <=> 1-Phosphatidyl-1D-myo-inositol 3-phosphate. 1-Phosphatidyl-1D-myo-inositol 3,5-bisphosphate + H2O <=> 1-Phosphatidyl-1D-myo-inositol 3-phosphate + Orthophosphate (R12124, EC 3.1.3.-). Catalysed by phosphatidylinositol 3,5-bisphosphate 5-phosphatase: 111470096, 111488554, 111489082, 111494310, 111494529.
* (R)-3-(3,4-Dihydroxyphenyl)lactate <=> 3-(3,4-Dihydroxyphenyl)pyruvate. (R)-3-(3,4-Dihydroxyphenyl)lactate + NADP+ <=> 3-(3,4-Dihydroxyphenyl)pyruvate + NADPH + H+ (R12252, EC 1.1.1.237). Catalysed by hydroxyphenylpyruvate reductase: 111488676.
* Polyprenol <=> Dolichol. Dolichol + NADP+ <=> Polyprenol + NADPH + H+ (R12299, EC 1.3.1.94). Catalysed by 3-oxo-5-alpha-steroid 4-dehydrogenase 3 / polyprenol reductase: 111469837.
* Dolichol <=> Dolichyl phosphate. CTP + Dolichol <=> CDP + Dolichyl phosphate (R01018, EC 2.7.1.108). Catalysed by dolichol kinase: 111469273.
* Dolichal <=> ditrans,polycis-Polyprenal. Dolichal + NADP+ <=> ditrans,polycis-Polyprenal + NADPH + H+ (R13444, EC 1.3.1.94). Catalysed by 3-oxo-5-alpha-steroid 4-dehydrogenase 3 / polyprenol reductase: 111469837.
* C22972 <=> C22966 + Hexadecanoic acid. C22972 + H2O <=> C22966 + Hexadecanoic acid (R12687, EC 3.-.-.-). Catalysed by GPI inositol-deacylase: 111476597, 111480421.
* C22966 <=> C22967. C22966 + H2O <=> C22967 + Unsaturated fatty acid (R13395, EC 3.1.1.-). Catalysed by post-GPI attachment to proteins factor 3: 111467394, 111469717, 111482958, 111483867.
* Daidzin <=> Daidzein. Daidzin + H2O <=> Daidzein + beta-D-Glucose (R13051, EC 3.2.1.21). Catalysed by beta-glucosidase: 111467651, 111468112, 111469476, 111473438, 111479898, 111485719; beta-glucosidase: 111476863, 111482003, 111483035, 111490063, 111495299.
* Acyl-[acyl-carrier protein] + Malonyl-[acyl-carrier protein] <=> 3-Oxoacyl-[acyl-carrier protein] + CO2 + Acyl-carrier protein (R02768, EC 2.3.1.179). Catalysed by 3-oxoacyl-[acyl-carrier-protein] synthase II: 111465394, 111466673, 111469654, 111485587, 111490418, 111495560.

Other genes on the map:
* 111487805: cytochrome b-c1 complex subunit Rieske-4, mitochondrial-like [K00411; EC 7.1.1.8]
* 111488983: cytochrome b-c1 complex subunit Rieske-4, mitochondrial-like [K00411; EC 7.1.1.8]
* 111488984: cytochrome b-c1 complex subunit Rieske-4, mitochondrial-like [K00411; EC 7.1.1.8]
* 111482970: cytochrome c1-2, heme protein, mitochondrial [K00413]
* 111488375: cytochrome c1-2, heme protein, mitochondrial-like [K00413]
* 111482139: cytochrome b-c1 complex subunit 6-like [K00416]
* 111483225: cytochrome b-c1 complex subunit 6-like [K00416]
* 111476673: cytochrome b-c1 complex subunit 7-2-like [K00417]
* 111481056: cytochrome b-c1 complex subunit 7-2 [K00417]
* 111471161: cytochrome b-c1 complex subunit 9-like [K00419]
* 111477790: cytochrome b-c1 complex subunit 9-like [K00419]
* 111481802: cytochrome b-c1 complex subunit 9-like [K00419]
* 111498782: cytochrome b-c1 complex subunit 9-like [K00419]
* 111468582: plasma membrane ATPase 4 [K01535; EC 7.1.2.1]
* 111470854: ATPase 11, plasma membrane-type-like [K01535; EC 7.1.2.1]
* 111472769: plasma membrane ATPase 4-like [K01535; EC 7.1.2.1]
* 111479586: plasma membrane ATPase 4-like isoform X1 [K01535; EC 7.1.2.1]
* 111481068: plasma membrane ATPase 4-like isoform X1 [K01535; EC 7.1.2.1]
* 111485364: ATPase 8, plasma membrane-type [K01535; EC 7.1.2.1]
* 111485609: ATPase 11, plasma membrane-type-like [K01535; EC 7.1.2.1]
* 111487087: ATPase 11, plasma membrane-type-like [K01535; EC 7.1.2.1]
* 111490248: ATPase 11, plasma membrane-type [K01535; EC 7.1.2.1]
* 111491838: plasma membrane ATPase 4 [K01535; EC 7.1.2.1]
* 111493341: ATPase 9, plasma membrane-type-like [K01535; EC 7.1.2.1]
* 111495316: ATPase 11, plasma membrane-type-like [K01535; EC 7.1.2.1]
* 111496134: plasma membrane ATPase 4-like [K01535; EC 7.1.2.1]
* atpI (35587992): ATP synthase CF0 A subunit [K02108]
* 111496318: ATP synthase subunit b', chloroplastic [K02109]
* atpF (35588060): ATP synthase CF0 B subunit [K02109]
* atpH (35588041): ATP synthase CF0 C subunit [K02110]
* atpA (35588006): ATP synthase CF1 alpha subunit [K02111; EC 7.1.2.2, 7.2.2.1]
* atpB (35588097): ATP synthase CF1 beta subunit [K02112; EC 7.1.2.2, 7.2.2.1]
* 111471401: ATP synthase subunit delta, chloroplastic-like [K02113]
* 111472044: ATP synthase subunit delta, chloroplastic-like [K02113]
* 111473623: ATP synthase delta chain, chloroplastic-like [K02113]
* 111474715: ATP synthase delta chain, chloroplastic-like [K02113]
* atpE (35588017): ATP synthase CF1 epsilon subunit [K02114]
* 111478692: ATP synthase gamma chain, chloroplastic-like [K02115]
* 111483294: ATP synthase gamma chain 1, chloroplastic-like [K02115]
* 111495459: ATP synthase gamma chain, chloroplastic [K02115]
* 111467593: ATP synthase subunit beta, mitochondrial [K02133; EC 7.1.2.2]
* 111487006: ATP synthase subunit beta, mitochondrial-like [K02133; EC 7.1.2.2]
* 111489158: ATP synthase subunit beta, mitochondrial-like [K02133; EC 7.1.2.2]
* 111473489: ATP synthase subunit delta', mitochondrial-like [K02134]
* 111474353: ATP synthase subunit delta', mitochondrial-like isoform X1 [K02134]
* 111479794: ATP synthase subunit delta', mitochondrial-like [K02134]
* 111488759: ATP synthase subunit epsilon, mitochondrial [K02135]
* 111494561: ATP synthase subunit epsilon, mitochondrial-like [K02135]
* 111495315: ATP synthase subunit gamma, mitochondrial [K02136]
* 111482174: ATP synthase subunit O, mitochondrial-like isoform X1 [K02137]
* 111488409: ATP synthase subunit O, mitochondrial-like [K02137]
* 111493106: ATP synthase subunit O, mitochondrial-like isoform X1 [K02137]
* 111466347: ATP synthase subunit d, mitochondrial [K02138]
* 111473218: ATP synthase subunit d, mitochondrial-like [K02138]
* 111465772: uncharacterized protein LOC111465772 [K02140]
* 111468170: uncharacterized protein LOC111468170 [K02140]
* 111485310: uncharacterized protein LOC111485310 [K02140]
* 111493874: uncharacterized protein LOC111493874 [K02140]
* 111482292: V-type proton ATPase subunit H-like [K02144]
* 111496815: V-type proton ATPase subunit H-like [K02144]
* 111488597: V-type proton ATPase catalytic subunit A [K02145; EC 7.1.2.2]
* 111494484: V-type proton ATPase catalytic subunit A [K02145; EC 7.1.2.2]
* 111469810: V-type proton ATPase subunit d2 [K02146]
* 111468178: V-type proton ATPase subunit B 2-like [K02147]
* 111486352: V-type proton ATPase subunit B 2 [K02147]
* 111487135: V-type proton ATPase subunit C-like [K02148]
* 111489074: V-type proton ATPase subunit C [K02148]
* 111486278: V-type proton ATPase subunit D-like [K02149]
* 111499899: V-type proton ATPase subunit D-like [K02149]
* 111482103: V-type proton ATPase subunit E-like [K02150]
* 111486719: V-type proton ATPase subunit E-like [K02150]
* 111467938: V-type proton ATPase subunit F [K02151]
* 111472199: V-type proton ATPase subunit F isoform X1 [K02151]
* 111482504: V-type proton ATPase subunit G-like [K02152]
* 111492484: V-type proton ATPase subunit G3-like [K02152]
* 111498746: V-type proton ATPase subunit G-like [K02152]
* 111476795: V-type proton ATPase subunit e1-like [K02153]
* 111480719: V-type proton ATPase subunit e1-like [K02153]
* 111468405: V-type proton ATPase subunit a3-like isoform X1 [K02154]
* 111469500: V-type proton ATPase subunit a3-like [K02154]
* 111483726: V-type proton ATPase subunit a1 [K02154]
* 111496148: V-type proton ATPase subunit a2-like [K02154]
* 111499645: V-type proton ATPase subunit a1-like isoform X1 [K02154]
* 111477109: V-type proton ATPase 16 kDa proteolipid subunit-like [K02155]
* 111480322: V-type proton ATPase 16 kDa proteolipid subunit-like [K02155]
* 111492070: V-type proton ATPase 16 kDa proteolipid subunit [K02155]
* 111492071: V-type proton ATPase 16 kDa proteolipid subunit [K02155]
* 111496340: V-type proton ATPase 16 kDa proteolipid subunit-like [K02155]
* 111496341: V-type proton ATPase subunit c1 [K02155]
* 111480860: cytochrome c oxidase assembly protein COX11, mitochondrial [K02258]
* 111477894: cytochrome c oxidase copper chaperone 2 [K02260]
* 111472011: uncharacterized protein LOC111472011 [K02262]
* 111474342: uncharacterized protein LOC111474342 [K02262]
* 111479582: cytochrome c oxidase subunit 5b-1, mitochondrial-like [K02265]
* 111492803: cytochrome c oxidase subunit 5b-1, mitochondrial-like [K02265]
* 111492804: cytochrome c oxidase subunit 5b-2, mitochondrial-like [K02265]
* 111482732: cytochrome c oxidase subunit 6a, mitochondrial-like [K02266]
* 111495450: cytochrome c oxidase subunit 6a, mitochondrial-like [K02266]
* 111468624: cytochrome c oxidase subunit 6b-2-like [K02267]
* 111471817: cytochrome c oxidase subunit 6b-3-like [K02267]
* 111492226: cytochrome c oxidase subunit 6b-1-like isoform X1 [K02267]
* 111492384: cytochrome c oxidase subunit 6b-2 [K02267]
* 111496501: cytochrome c oxidase subunit 6b-1-like [K02267]
* petA (35588033): cytochrome f [K02634]
* 111471339: LOW QUALITY PROTEIN: uncharacterized protein LOC111471339 [K02635]
* petB (35588071): cytochrome b6 [K02635]
* petD (35588102): cytochrome b6/f complex subunit IV [K02637]
* 111476724: plastocyanin [K02638]
* 111466612: uncharacterized protein LOC111466612 [K02639]
* 111470650: uncharacterized protein LOC111470650 [K02639]
* 111479154: uncharacterized protein LOC111479154 [K02639]
* 111481826: ferredoxin-like [K02639]
* 111483022: ferredoxin-A-like [K02639]
* 111487329: ferredoxin, root R-B2-like [K02639]
* 111489026: ferredoxin, root R-B2-like [K02639]
* 111491407: uncharacterized protein LOC111491407 [K02639]
* petG (35588061): cytochrome b6/f complex subunit V [K02640]
* 111478041: ferredoxin--NADP reductase, root isozyme, chloroplastic [K02641; EC 1.18.1.2]
* 111498621: ferredoxin--NADP reductase, leaf isozyme, chloroplastic [K02641; EC 1.18.1.2]
* 111472237: photosystem I reaction center subunit II, chloroplastic-like [K02692]
* 111474178: photosystem I reaction center subunit II, chloroplastic-like [K02692]
* 111479135: photosystem I reaction center subunit II, chloroplastic [K02692]
* 111465716: photosystem I reaction center subunit IV, chloroplastic-like [K02693]
* 111492471: photosystem I reaction center subunit IV, chloroplastic-like [K02693]
* 111490506: photosystem I reaction center subunit III, chloroplastic [K02694]
* 111479056: photosystem I reaction center subunit VI, chloroplastic-like [K02695]
* 111492832: photosystem I reaction center subunit VI, chloroplastic-like [K02695]
* psaI (35588090): photosystem I subunit VIII [K02696]
* psaJ (35588070): photosystem I subunit IX [K02697]
* 111477837: photosystem I reaction center subunit psaK, chloroplastic-like [K02698]
* 111497453: photosystem I reaction center subunit psaK, chloroplastic-like [K02698]
* 111465381: photosystem I reaction center subunit XI, chloroplastic [K02699]
* 111492490: photosystem I reaction center subunit XI, chloroplastic-like [K02699]
* 111478101: photosystem I reaction center subunit N, chloroplastic-like [K02701]
* 111496916: photosystem I reaction center subunit N, chloroplastic isoform X1 [K02701]
* 111471957: uncharacterized protein LOC111471957 [K02704]
* 111495713: uncharacterized protein LOC111495713 [K02704]
* psbB (35588095): photosystem II 47 kDa protein [K02704]
* 111474790: LOW QUALITY PROTEIN: uncharacterized protein LOC111474790 [K02705]
* psbC (35588042): photosystem II 44 kDa protein [K02705]
* psbE (35588093): photosystem II protein V [K02707]
* psbF (35588110): photosystem II protein VI [K02708]
* psbH (35588099): photosystem II protein H [K02709]
* psbI (35587997): photosystem II protein I [K02710]
* psbJ (35587994): photosystem II protein J [K02711]
* psbK (35588050): photosystem II protein K [K02712]
* psbL (35588079): photosystem II protein L [K02713]
* psbM (35587993): photosystem II protein M [K02714]
* 111478678: oxygen-evolving enhancer protein 1, chloroplastic [K02716]
* 111496980: oxygen-evolving enhancer protein 1, chloroplastic-like [K02716]
* 111481185: oxygen-evolving enhancer protein 2, chloroplastic-like [K02717]
* 111482574: oxygen-evolving enhancer protein 2, chloroplastic [K02717]
* 111487303: psbP-like protein 1, chloroplastic [K02717]
* 111489333: psbP-like protein 1, chloroplastic isoform X1 [K02717]
* psbT (35588096): photosystem II protein T [K02718]
* 111465720: photosystem II reaction center W protein, chloroplastic-like [K02721]
* 111488273: photosystem II reaction center W protein, chloroplastic-like [K02721]
* 111493586: photosystem II reaction center W protein, chloroplastic-like [K02721]
* 111497648: photosystem II reaction center W protein, chloroplastic-like isoform X1 [K02721]
* 111493283: photosystem II core complex proteins psbY, chloroplastic-like [K02723]
* psbZ (35588066): photosystem II protein Z [K02724]
* 111483357: photosystem II 10 kDa polypeptide, chloroplastic [K03541]
* 111487764: photosystem II 22 kDa protein, chloroplastic-like [K03542]
* 111489635: photosystem II 22 kDa protein, chloroplastic-like [K03542]
* 111480416: V-type proton ATPase subunit c''2 [K03661]
* 111491843: V-type proton ATPase subunit c''1-like [K03661]
* 111496333: V-type proton ATPase subunit c''2 [K03661]
* petN (35588088): cytochrome b6/f complex subunit VIII [K03689]
* 111468157: external alternative NAD(P)H-ubiquinone oxidoreductase B1, mitochondrial-like [K03885; EC 1.6.5.9]
* 111469643: LOW QUALITY PROTEIN: external alternative NAD(P)H-ubiquinone oxidoreductase B2, mitochondrial-like [K03885; EC 1.6.5.9]
* 111478795: internal alternative NAD(P)H-ubiquinone oxidoreductase A1, mitochondrial-like [K03885; EC 1.6.5.9]
* 111484468: internal alternative NAD(P)H-ubiquinone oxidoreductase A1, mitochondrial-like [K03885; EC 1.6.5.9]
* 111495131: external alternative NAD(P)H-ubiquinone oxidoreductase B2, mitochondrial [K03885; EC 1.6.5.9]
* 111499652: internal alternative NAD(P)H-ubiquinone oxidoreductase A2, mitochondrial-like [K03885; EC 1.6.5.9]
* 111477781: NADH dehydrogenase [ubiquinone] iron-sulfur protein 4, mitochondrial-like [K03937]
* 111496890: NADH dehydrogenase [ubiquinone] iron-sulfur protein 4, mitochondrial-like [K03937]
* 111482499: NADH dehydrogenase [ubiquinone] iron-sulfur protein 5-B-like [K03938]
* 111493141: NADH dehydrogenase [ubiquinone] iron-sulfur protein 5-B-like [K03938]
* 111484323: NADH dehydrogenase [ubiquinone] iron-sulfur protein 6, mitochondrial [K03939]
* 111466140: NADH dehydrogenase [ubiquinone] 1 alpha subcomplex subunit 1 [K03945]
* 111470791: NADH dehydrogenase [ubiquinone] 1 alpha subcomplex subunit 2-like [K03946]
* 111482169: NADH dehydrogenase [ubiquinone] 1 alpha subcomplex subunit 2-like [K03946]
* 111467715: probable NADH dehydrogenase [ubiquinone] 1 alpha subcomplex subunit 5, mitochondrial [K03949]
* 111482620: probable NADH dehydrogenase [ubiquinone] 1 alpha subcomplex subunit 5, mitochondrial [K03949]
* 111483420: NADH dehydrogenase [ubiquinone] 1 alpha subcomplex subunit 6 [K03950]
* 111494823: NADH dehydrogenase [ubiquinone] 1 alpha subcomplex subunit 8-B-like [K03952]
* 111499155: NADH dehydrogenase [ubiquinone] 1 alpha subcomplex subunit 8-B-like [K03952]
* 111488180: NADH dehydrogenase [ubiquinone] 1 alpha subcomplex subunit 9, mitochondrial-like [K03953]
* 111498144: NADH dehydrogenase [ubiquinone] 1 alpha subcomplex subunit 9, mitochondrial-like [K03953]
* 111472491: acyl carrier protein 2, mitochondrial-like [K03955]
* 111473491: acyl carrier protein 1, mitochondrial-like [K03955]
* 111474356: acyl carrier protein 1, mitochondrial-like [K03955]
* 111479811: acyl carrier protein 1, mitochondrial-like [K03955]
* 111485676: acyl carrier protein 2, mitochondrial-like [K03955]
* 111495700: acyl carrier protein 3, mitochondrial [K03955]
* 111485286: NADH dehydrogenase [ubiquinone] 1 beta subcomplex subunit 7-like [K03963]
* 111490278: NADH dehydrogenase [ubiquinone] 1 beta subcomplex subunit 7 [K03963]
* 111484318: NADH dehydrogenase [ubiquinone] 1 beta subcomplex subunit 9-like isoform X1 [K03965]
* 111499865: NADH dehydrogenase [ubiquinone] 1 beta subcomplex subunit 9-like [K03965]
* 111489918: NADH dehydrogenase [ubiquinone] 1 beta subcomplex subunit 10-B-like [K03966]
* 111495279: NADH dehydrogenase [ubiquinone] 1 beta subcomplex subunit 10-B [K03966]
* 111487741: glycosylphosphatidylinositol anchor attachment 1 protein-like [K05289]
* 111489371: glycosylphosphatidylinositol anchor attachment 1 protein-like isoform X1 [K05289]
* 111485473: putative GPI-anchor transamidase [K05290]
* 111497728: GPI transamidase component PIG-S isoform X1 [K05291]
* 111487934: GPI transamidase component GPI16 [K05292]
* 111491427: phosphatidylinositol glycan anchor biosynthesis class U protein-like [K05293]
* 111471907: cytochrome c-like [K08738]
* 111490272: cytochrome c [K08738]
* 111471370: photosynthetic NDH subunit of lumenal location 2, chloroplastic [K08901]
* 111480674: photosynthetic NDH subunit of lumenal location 3, chloroplastic [K08901]
* 111490175: oxygen-evolving enhancer protein 3-2, chloroplastic-like [K08901]
* 111495474: oxygen-evolving enhancer protein 3-2, chloroplastic-like [K08901]
* 111468326: photosystem II repair protein PSB27-H1, chloroplastic-like [K08902]
* 111486175: photosystem II repair protein PSB27-H1, chloroplastic-like [K08902]
* 111488181: photosystem II reaction center PSB28 protein, chloroplastic-like isoform X1 [K08903]
* 111498173: photosystem II reaction center PSB28 protein, chloroplastic-like [K08903]
* 111465131: photosystem I reaction center subunit V, chloroplastic-like [K08905]
* 111498528: photosystem I reaction center subunit V, chloroplastic-like [K08905]
* 111497114: cytochrome c6, chloroplastic [K08906]
* 111487298: chlorophyll a-b binding protein 6A, chloroplastic-like [K08907]
* 111489171: chlorophyll a-b binding protein 6A, chloroplastic-like [K08907]
* 111466406: chlorophyll a-b binding protein 7, chloroplastic-like [K08908]
* 111467340: photosystem I chlorophyll a/b-binding protein 6, chloroplastic isoform X1 [K08908]
* 111493102: chlorophyll a-b binding protein 7, chloroplastic [K08908]
* 111485500: photosystem I chlorophyll a/b-binding protein 3-1, chloroplastic-like [K08909]
* 111498983: chlorophyll a-b binding protein 8, chloroplastic [K08909]
* 111471413: chlorophyll a-b binding protein 4, chloroplastic-like [K08910]
* 111484821: chlorophyll a-b binding protein 4, chloroplastic [K08910]
* 111493358: chlorophyll a-b binding protein P4, chloroplastic-like [K08910]
* 111495909: photosystem I chlorophyll a/b-binding protein 5, chloroplastic [K08911]
* 111469589: chlorophyll a-b binding protein of LHCII type 1-like [K08912]
* 111478894: chlorophyll a-b binding protein of LHCII type 1-like [K08912]
* 111478895: chlorophyll a-b binding protein of LHCII type 1-like [K08912]
* 111481846: chlorophyll a-b binding protein of LHCII type 1-like [K08912]
* 111483879: chlorophyll a-b binding protein of LHCII type 1-like [K08912]
* 111493100: chlorophyll a-b binding protein of LHCII type 1 [K08912]
* 111495586: chlorophyll a-b binding protein of LHCII type 1-like [K08912]
* 111496936: chlorophyll a-b binding protein of LHCII type 1-like [K08912]
* 111496937: chlorophyll a-b binding protein of LHCII type 1-like [K08912]
* 111468280: chlorophyll a-b binding protein 151, chloroplastic [K08913]
* 111486503: chlorophyll a-b binding protein 151, chloroplastic-like [K08913]
* 111483299: chlorophyll a-b binding protein 13, chloroplastic [K08914]
* 111489770: chlorophyll a-b binding protein 3, chloroplastic [K08914]
* 111466190: chlorophyll a-b binding protein CP29.1, chloroplastic-like [K08915]
* 111478268: chlorophyll a-b binding protein CP29.1, chloroplastic-like [K08915]
* 111471983: chlorophyll a-b binding protein CP26, chloroplastic [K08916]
* 111486120: chlorophyll a-b binding protein CP24 10A, chloroplastic-like [K08917]
* 111489772: chlorophyll a-b binding protein CP24 10A, chloroplastic-like [K08917]
* 111470178: delta(12)-fatty-acid desaturase FAD2-like [K10256; EC 1.14.19.6, 1.14.19.22]
* 111481665: delta(12)-fatty-acid desaturase FAD2-like [K10256; EC 1.14.19.6, 1.14.19.22]
